Degradation of aromatic compounds - Plectropomus leopardus (leopard coralgrouper)
KEGG pathway plep01220
Organism: Plectropomus leopardus (leopard coralgrouper) (Eukaryotes > Animals > Fishes > other Teleostei)
Genes are placed on KEGG's reference pathway by orthology. The organism may not use every step.
Class: Pathway map

[Reactions]
- epsilon-Caprolactone => 6-Hydroxyhexanoic acid. epsilon-Caprolactone + H2O <=> 6-Hydroxyhexanoic acid (R03751, EC 3.1.1.17). Catalysed by gluconolactonase: rgn (121962960).
- 6-Hydroxyhexanoic acid => Adipate semialdehyde. 6-Hydroxyhexanoic acid + NADP+ <=> Adipate semialdehyde + NADPH + H+ (R05231, EC 1.1.1.2). Catalysed by alcohol dehydrogenase (NADP+): akr1a1b (121941167), akr1a1a (121944190).
- 1-Hydroxymethylnaphthalene => 1-Naphthaldehyde. 1-Hydroxymethylnaphthalene + NAD+ <=> 1-Naphthaldehyde + NADH + H+ (R06917, EC 1.1.1.1). Catalysed by S-(hydroxymethyl)glutathione dehydrogenase / alcohol dehydrogenase: 121947984, 121948215, 121953396, 121953486, 121953487, 121953506, 121953632, 121953643, 121953889.
- (2-Naphthyl)methanol => 2-Naphthaldehyde. (2-Naphthyl)methanol + NAD+ <=> 2-Naphthaldehyde + NADH + H+ (R06927, EC 1.1.1.1). Catalysed by S-(hydroxymethyl)glutathione dehydrogenase / alcohol dehydrogenase: 121947984, 121948215, 121953396, 121953486, 121953487, 121953506, 121953632, 121953643, 121953889.
